# Pyruvate metabolism - Ruminococcus sp. FMB-CY1
KEGG pathway ruc00620
Organism: Ruminococcus sp. FMB-CY1 (Prokaryotes > Bacteria > Clostridia > Ruminococcus)
The steps and any description are KEGG's general ones. This genome's genes are matched to them by orthology.
Only part of this genome's gene assignments is listed here.
Class: Metabolism > Carbohydrate metabolism

Reactions
  Pyruvate <=> Acetyl-CoA. 2 Reduced ferredoxin + Acetyl-CoA + CO2 + 2 H+ <=> 2 Oxidized ferredoxin + Pyruvate + CoA (R01196, EC 1.2.7.1). Catalysed by pyruvate-ferredoxin/flavodoxin oxidoreductase: nifJ (LCN94_00675).
  Pyruvate <=> Acetyl-CoA. Pyruvate + CoA + Oxidized flavodoxin <=> Acetyl-CoA + CO2 + Reduced flavodoxin (R10866, EC 1.2.8.1). Catalysed by pyruvate-ferredoxin/flavodoxin oxidoreductase: nifJ.
  Pyruvate <=> Phosphoenolpyruvate. ATP + Pyruvate + Orthophosphate <=> AMP + Phosphoenolpyruvate + Diphosphate (R00206, EC 2.7.9.1). Catalysed by pyruvate, orthophosphate dikinase: ppdK (LCN94_10835).
  Phosphoenolpyruvate => Pyruvate. ATP + Pyruvate <=> ADP + Phosphoenolpyruvate (R00200, EC 2.7.1.40). Catalysed by pyruvate kinase: pyk (LCN94_08980).
  Acetyl-CoA + Formate <=> Pyruvate. Acetyl-CoA + Formate <=> CoA + Pyruvate (R00212, EC 2.3.1.54). Catalysed by formate C-acetyltransferase: pflB (LCN94_02055).
  Acetyl-CoA => Malonyl-CoA. ATP + Acetyl-CoA + HCO3- <=> ADP + Orthophosphate + Malonyl-CoA (R00742, EC 6.4.1.2). Catalysed by acetyl-CoA carboxylase, biotin carboxylase subunit: accC (LCN94_10610); acetyl-CoA carboxylase carboxyl transferase subunit beta: accD (LCN94_10605); acetyl-CoA carboxylase biotin carboxyl carrier protein: accB (LCN94_10620).
  Acetyl-CoA => alpha-Isopropylmalate. alpha-Isopropylmalate + CoA <=> Acetyl-CoA + 3-Methyl-2-oxobutanoic acid + H2O (R01213, EC 2.3.3.13). Catalysed by 2-isopropylmalate synthase: leuA (LCN94_10555).
  Oxaloacetate <=> Phosphoenolpyruvate. ATP + Oxaloacetate <=> ADP + Phosphoenolpyruvate + CO2 (R00341, EC 4.1.1.49). Catalysed by phosphoenolpyruvate carboxykinase (ATP): pckA (LCN94_07075).
  Phosphoenolpyruvate => Pyruvate. Nucleoside triphosphate + Pyruvate <=> NDP + Phosphoenolpyruvate (R02320, EC 2.7.1.40). Catalysed by pyruvate kinase: pyk.
  (S)-Malate <=> Fumarate. (S)-Malate <=> Fumarate + H2O (R01082, EC 4.2.1.2). Catalysed by fumarate hydratase subunit alpha: LCN94_11595.
  (S)-Lactate <=> Pyruvate. (S)-Lactate + NAD+ <=> Pyruvate + NADH + H+ (R00703, EC 1.1.1.27). Catalysed by L-lactate dehydrogenase: LCN94_09225.
  Acetaldehyde <=> Acetyl-CoA. Acetaldehyde + CoA + NAD+ <=> Acetyl-CoA + NADH + H+ (R00228, EC 1.2.1.10). Catalysed by acetaldehyde dehydrogenase / alcohol dehydrogenase: adhE (LCN94_07030).
  Ethanol <=> Acetaldehyde. Ethanol + NAD+ <=> Acetaldehyde + NADH + H+ (R00754, EC 1.1.1.1). Catalysed by acetaldehyde dehydrogenase / alcohol dehydrogenase: adhE.

Modules complete in this genome
  Pyruvate oxidation, pyruvate => acetyl-CoA (M00307)
